W292_S349.asm1 (Gibbons-Lab/2023_cdiff_venturelli): genome-scale metabolic model of an organism or community that the file does not name
File W292_S349.asm1.xml.gz in the GitHub repository Gibbons-Lab/2023_cdiff_venturelli.
Description: This model was built with CarveMe version 1.5.2

The model has 1486 reactions, 1046 metabolites and 914 genes. Metabolites by compartment: cytosol 723, extracellular space 197, periplasm 126.
The model file names no subsystems; reactions are grouped by the subsystem or pathway that their identifiers have in BiGG, VMH, KEGG or MetaCyc, so a group may be only a fragment of its pathway.

Subsystems (reactions, genes):
- Exchange and demand reactions: 201, 0
- Transport: 128, 163
- Cofactor and Prosthetic Group Biosynthesis: 91, 76
- Transport, Inner Membrane: 90, 33
- Nucleotide Salvage Pathway: 69, 60
- Alternate Carbon Metabolism: 68, 71
- Glycerophospholipid metabolism: 61, 3
- Transport, Outer Membrane Porin: 34, 0
- Cell Envelope Biosynthesis: 32, 23
- Transport, extracellular: 31, 60
- Glycolysis / Gluconeogenesis: 29, 39
- Amino Acid Metabolism: 28, 4
- Murein Recycling: 25, 7
- Arginine and proline metabolism: 24, 29
- Purine and Pyrimidine Biosynthesis: 24, 24
- Inorganic Ion Transport and Metabolism: 23, 10
- Pyrimidine metabolism: 22, 11
- Butanoate metabolism: 18, 23
- Methionine Metabolism: 17, 17
- Valine, leucine, and isoleucine metabolism: 16, 16
- Pyruvate metabolism: 15, 32
- Pentose phosphate pathway: 14, 22
- Secondary transporters: 13, 20
- ATP-driven transport: 13, 24
- Histidine metabolism: 13, 16
- Purine metabolism: 12, 8
- Glycine and Serine Metabolism: 12, 14
- Tyrosine, Tryptophan, and Phenylalanine Metabolism: 12, 18
- Murein Biosynthesis: 12, 7
- Cysteine Metabolism: 11, 14
- Threonine and Lysine Metabolism: 11, 18
- Alternate Carbon and Nitrogen source, Amines and Polyamines Metabolism: 11, 2
- Fructose and mannose metabolism: 10, 10
- Transport of unknown mechanism: 10, 1
- Oxidative Phosphorylation: 10, 11
- Folate Metabolism: 9, 8
- Starch and sucrose metabolism: 8, 15
- Alanine, aspartate and glutamate metabolism: 7, 5
- Fatty Acid Degradation: 7, 5
- Citric Acid Cycle: 7, 9
- Alanine and Aspartate Metabolism: 6, 16
- Glycine, serine and threonine metabolism: 6, 9
- Stickland Reaction: 6, 8
- PEP-dependent transporter: 6, 32
- Transport, Outer Membrane: 6, 0
- Galactose metabolism: 6, 8
- Cofactor and Prosthetic Group Metabolism: 6, 5
- Metabolite Repair: 6, 1
- 4 hydroxyphenylacetate catabolism: 5, 1
- D-Arginine and D-ornithine metabolism: 5, 8
- Membrane Lipid Metabolism: 5, 9
- Reactions with no subsystem: 5, 2
- Amino acids and related molecules: 5, 2
- Phenylalanine, tyrosine and tryptophan biosynthesis: 5, 7
- Oxidoreduction of electron transfer metabolites: 5, 15
- Glutamate metabolism: 5, 13
- Glyoxylate and dicarboxylate metabolism: 5, 5
- Lipid Metabolism: 5, 2
- Leucine Fermentation: 5, 6
- Lysine biosynthesis: 4, 4
- PHAs Metabolism: 4, 0
- Vitamins and Cofactor Biosynthesis: 4, 0
- Vitamin B12 and protoheme metabolism: 4, 4
- Central Metabolism: 4, 2
- Nitrogen metabolism: 4, 4
- Carbohydrates and related molecules: 4, 2
- Pyrimidine catabolism: 4, 3
- Terpenoid backbone biosynthesis: 4, 3
- Mannan Metabolism: 4, 1
- Fatty Acid Metabolism: 3, 1
- Pantothenate and CoA biosynthesis: 3, 3
- Carbohydrate Metabolism: 3, 2
- Lipids: 3, 1
- Glycerolipid metabolism: 3, 5
- Valine, leucine and isoleucine degradation: 3, 4
- Fatty acid activation: 3, 1
- One carbon pool by folate: 3, 3
- Phosphonate and phosphate metabolism: 3, 6
- Aromatic Acid Breakdown: 2, 2
- Methylglyoxal Metabolism: 2, 1
- aminophosphonate metabolism: 2, 2
- Coenzymes and prosthetic groups: 2, 1
- Nicotinate and nicotinamide metabolism: 2, 1
- ROS Detoxification: 2, 2
- Sulfite metabolism: 2, 2
- Aromatic Compounds Degradation, Phenylacetyl CoA Catabolom: 2, 1
- Cholesterol metabolism: 2, 1
- Nitrite metabolism: 2, 2
- Tyrosine metabolism: 2, 1
- Anaplerotic Reactions: 2, 2
- Channel-type facilitator: 2, 9
- Biomass and maintenance functions: 2, 2
- TCA cycle: 2, 2
- Gluconeogenesis: 2, 0
- Ubiquinone and other terpenoid-quinone biosynthesis: 1, 0
- Transport, ABC system: 1, 1
- Cofactor and Prosthetic Group Biosynthesis, Thiamine Metabolism: 1, 0
- Energy Production and Conversion: 1, 1
- Riboflavin metabolism: 1, 1
- Vitamins & Cofactor Biosynthesis: 1, 0
- Nucleotides: 1, 1
- IMP Biosynthesis: 1, 1
- Lysine degradation: 1, 2
- Cell Envelope Biosynthesis, Cellulose Metabolism: 1, 1
- Other Amino Acid Metabolism: 1, 1
- Folate biosynthesis: 1, 2
- Energy Metabolism: 1, 1
- Methane metabolism: 1, 2
- Sulfur metabolism: 1, 0
- Iron uptake and metabolism: 1, 0
- Putative Transporters: 1, 1
- Glyoxylate Metabolism: 1, 1
- Glutathione metabolism: 1, 1
- Hydrogen production: 1, 0
- Citrate cycle (TCA cycle): 1, 1
- Polyprenyl Metabolism: 1, 0
- Fatty acid elongation: 1, 1
- Cysteine and methionine metabolism: 1, 3
- Nucleotide Metabolism: 1, 0
- NAD Metabolism: 1, 1
- Other: 1, 0
- Photorespiration/Glyoxylate Degredation: 1, 1
- Vitamin B6 metabolism: 1, 0
- CoA Biosynthesis: 1, 1
- Translation: 1, 0
- Thiamin Biosynthesis: 1, 0
- Thiamine metabolism: 1, 2
- Aminosugar metabolism: 1, 1
- Amino sugar and nucleotide sugar metabolism: 1, 1
- Aromatic Compound degradation: 1, 0

Biomass reaction Biomass reaction: 0.000223 10-Formyltetrahydrofolate + 0.513689 L-Alanine + 0.000223 S-Adenosyl-L-methionine + 0.295792 L-Arginine + 0.241055 L-Asparagine + 0.241055 L-Aspartate + 54.1248 ATP + 0.005205 Calcium + 0.005205 Chloride + 0.000576 Coenzyme A + 0.0001 Co2+ + 0.133508 CTP + 0.000709 Copper + 0.09158 L-Cysteine + 0.026166 DATP + 0.027017 DCTP + 0.027017 DGTP + 0.026166 DTTP + 0.000223 Flavin adenine dinucleotide oxidized + 0.006715 Fe2+ + 0.007808 Iron (Fe3+) + 0.26316 L-Glutamine + 0.26316 L-Glutamate + 0.612638 Glycine + 0.215096 GTP + 48.6015 H2O + 0.094738 L-Histidine + 0.290529 L-Isoleucine + 0.195193 Potassium + 0.450531 L-Leucine + 0.343161 L-Lysine + 0.153686 L-Methionine + 0.008675 Magnesium + 0.000223 5,10-Methylenetetrahydrofolate + 0.000691 Manganese + 0.0001 Menaquinol 8 + 0.001831 Nicotinamide adenine dinucleotide + 0.000447 Nicotinamide adenine dinucleotide phosphate + 0.185265 L-Phenylalanine + 0.221055 L-Proline + 0.000223 Pyridoxal 5'-phosphate + 0.000223 Riboflavin C17H20N4O6 + 0.215792 L-Serine + 0.004338 Sulfate + 0.000223 5,6,7,8-Tetrahydrofolate + 0.000223 Thiamine diphosphate + 0.253687 L-Threonine + 0.056843 L-Tryptophan + 0.137896 L-Tyrosine + 0.1 Undecaprenyl-diphospho-N-acetylmuramoyl-(N-acetylglucosamine)-L-ala-D-glu-meso-2,6-diaminopimeloyl-D-ala-D-ala + 0.144104 UTP + 0.423162 L-Valine + 0.000341 Zinc => 53.95 ADP + 53.95 H+ + 53.9457 Phosphate + 0.773903 Diphosphate